A KEGG organism pathway
Organism: Candidatus Portiera aleyrodidarum AF-CAI (Prokaryotes > Bacteria > other Gammaproteobacteria > Portiera)
Genes are placed on KEGG's reference pathway by orthology. The organism may not use every step.

Reactions
* L-Tyrosine => L-Tyrosyl-tRNA(Tyr). ATP + L-Tyrosine + tRNA(Tyr) <=> AMP + Diphosphate + L-Tyrosyl-tRNA(Tyr) (R02918, EC 6.1.1.1). Catalysed by tyrosyl-tRNA synthetase: tyrS (PLF_016).
* L-Alanine => L-Alanyl-tRNA. ATP + L-Alanine + tRNA(Ala) <=> AMP + Diphosphate + L-Alanyl-tRNA (R03038, EC 6.1.1.7). Catalysed by alanyl-tRNA synthetase: alaS (PLF_200).
* L-Asparaginyl-tRNA(Asn) => L-Aspartyl-tRNA(Asn). L-Asparaginyl-tRNA(Asn) + L-Glutamate + Orthophosphate + ADP <=> L-Aspartyl-tRNA(Asn) + L-Glutamine + ATP + H2O (R04212, EC 6.3.5.6). Catalysed by aspartyl-tRNA(Asn)/glutamyl-tRNA(Gln) amidotransferase subunit A: gatA (PLF_234); aspartyl-tRNA(Asn)/glutamyl-tRNA(Gln) amidotransferase subunit B: gatB (PLF_235).
* L-Cysteine => L-Cysteinyl-tRNA(Cys). ATP + L-Cysteine + tRNA(Cys) <=> AMP + Diphosphate + L-Cysteinyl-tRNA(Cys) (R03650, EC 6.1.1.16). Catalysed by cysteinyl-tRNA synthetase: cysS (PLF_217).
* L-Glutamine => Glutaminyl-tRNA. ATP + L-Glutamine + tRNA(Gln) <=> AMP + Diphosphate + Glutaminyl-tRNA (R03652, EC 6.1.1.18). Catalysed by glutaminyl-tRNA synthetase: glnS (PLF_218).
* Glutaminyl-tRNA => L-Glutamyl-tRNA(Gln). Glutaminyl-tRNA + L-Glutamate + Orthophosphate + ADP <=> L-Glutamyl-tRNA(Gln) + L-Glutamine + ATP + H2O (R03905, EC 6.3.5.7). Catalysed by aspartyl-tRNA(Asn)/glutamyl-tRNA(Gln) amidotransferase subunit A: gatA; aspartyl-tRNA(Asn)/glutamyl-tRNA(Gln) amidotransferase subunit B: gatB.
* Glycine => Glycyl-tRNA(Gly). ATP + Glycine + tRNA(Gly) <=> AMP + Diphosphate + Glycyl-tRNA(Gly) (R03654, EC 6.1.1.14). Catalysed by glycyl-tRNA synthetase alpha chain: glyQ (PLF_284); glycyl-tRNA synthetase beta chain: glyS (PLF_283).
* L-Histidine => L-Histidyl-tRNA(His). ATP + L-Histidine + tRNA(His) <=> AMP + Diphosphate + L-Histidyl-tRNA(His) (R03655, EC 6.1.1.21). Catalysed by histidyl-tRNA synthetase: hisS (PLF_195).
* L-Isoleucine => L-Isoleucyl-tRNA(Ile). ATP + L-Isoleucine + tRNA(Ile) <=> AMP + Diphosphate + L-Isoleucyl-tRNA(Ile) (R03656, EC 6.1.1.5). Catalysed by isoleucyl-tRNA synthetase: ileS (PLF_106).
* L-Leucine => L-Leucyl-tRNA. ATP + L-Leucine + tRNA(Leu) <=> AMP + Diphosphate + L-Leucyl-tRNA (R03657, EC 6.1.1.4). Catalysed by leucyl-tRNA synthetase: leuS (PLF_076).
* L-Lysine => L-Lysyl-tRNA. ATP + L-Lysine + tRNA(Lys) <=> AMP + Diphosphate + L-Lysyl-tRNA (R03658, EC 6.1.1.6). Catalysed by lysyl-tRNA synthetase, class II: lysS (PLF_092).
* L-Methionine => L-Methionyl-tRNA. ATP + L-Methionine + tRNA(Met) <=> AMP + Diphosphate + L-Methionyl-tRNA (R03659, EC 6.1.1.10). Catalysed by methionyl-tRNA synthetase: metG (PLF_252).
* L-Phenylalanine => L-Phenylalanyl-tRNA(Phe). ATP + L-Phenylalanine + tRNA(Phe) <=> AMP + Diphosphate + L-Phenylalanyl-tRNA(Phe) (R03660, EC 6.1.1.20). Catalysed by phenylalanyl-tRNA synthetase alpha chain: pheS (PLF_061); phenylalanyl-tRNA synthetase beta chain: pheT (PLF_060).
* L-Proline => L-Prolyl-tRNA(Pro). ATP + L-Proline + tRNA(Pro) <=> AMP + Diphosphate + L-Prolyl-tRNA(Pro) (R03661, EC 6.1.1.15). Catalysed by prolyl-tRNA synthetase: proS (PLF_065).
* L-Serine => L-Seryl-tRNA(Ser). ATP + L-Serine + tRNA(Ser) <=> AMP + Diphosphate + L-Seryl-tRNA(Ser) (R03662, EC 6.1.1.11). Catalysed by seryl-tRNA synthetase: serS (PLF_052).
* L-Tryptophan => L-Tryptophanyl-tRNA(Trp). ATP + L-Tryptophan + tRNA(Trp) <=> AMP + Diphosphate + L-Tryptophanyl-tRNA(Trp) (R03664, EC 6.1.1.2). Catalysed by tryptophanyl-tRNA synthetase: trpS (PLF_087).
* L-Valine => L-Valyl-tRNA(Val). ATP + L-Valine + tRNA(Val) <=> AMP + Diphosphate + L-Valyl-tRNA(Val) (R03665, EC 6.1.1.9). Catalysed by valyl-tRNA synthetase: valS (PLF_070).
* L-Aspartate => L-Aspartyl-tRNA(Asp). tRNA(Asp) + L-Aspartate + ATP <=> L-Aspartyl-tRNA(Asp) + Diphosphate + AMP (R05577, EC 6.1.1.12). Catalysed by aspartyl-tRNA synthetase: aspC (PLF_208).
* L-Glutamate => L-Glutamyl-tRNA(Glu). tRNA(Glu) + L-Glutamate + ATP <=> L-Glutamyl-tRNA(Glu) + Diphosphate + AMP (R05578, EC 6.1.1.17). Catalysed by glutamyl-tRNA synthetase: gltX (PLF_081).
* L-Serine => L-Seryl-tRNA(Sec). ATP + L-Serine + tRNA(Sec) <=> AMP + Diphosphate + L-Seryl-tRNA(Sec) (R08218, EC 6.1.1.11). Catalysed by seryl-tRNA synthetase: serS.

Other genes on the map
* PLF_017: tRNA-Ala [K14218]
* PLF_255: tRNA-Ala [K14218]
* PLF_197: tRNA-Arg [K14219]
* PLF_215: tRNA-Arg [K14219]
* PLF_265: tRNA-Arg [K14219]
* PLF_243: tRNA-Asn [K14220]
* PLF_169: tRNA-Asp [K14221]
* PLF_254: tRNA-Cys [K14222]
* PLF_313: tRNA-Gln [K14223]
* PLF_181: tRNA-Glu [K14224]
* PLF_154: tRNA-Gly [K14225]
* PLF_180: tRNA-Gly [K14225]
* PLF_214: tRNA-His [K14226]
* PLF_085: tRNA-Ile [K14227]
* PLF_009: tRNA-Leu [K14228]
* PLF_053: tRNA-Leu [K14228]
* PLF_253: tRNA-Leu [K14228]
* PLF_248: tRNA-Lys [K14229]
* PLF_008: tRNA-Met [K14230]
* PLF_242: tRNA-Met [K14230]
* PLF_282: tRNA-Ile [K14230]
* PLF_312: tRNA-Phe [K14231]
* PLF_216: tRNA-Pro [K14232]
* PLF_177: tRNA-Ser [K14233]
* PLF_198: tRNA-Ser [K14233]
* PLF_204: tRNA-Ser [K14233]
* PLF_205: tRNA-Ser [K14233]
* PLF_153: tRNA-Thr [K14234]
* PLF_304: tRNA-Thr [K14234]
* PLF_314: tRNA-Thr [K14234]
* PLF_152: tRNA-Trp [K14235]
* PLF_155: tRNA-Tyr [K14236]
* PLF_170: tRNA-Val [K14237]
* PLF_250: tRNA-Val [K14237]

The pathway described above: Aminoacyl-tRNA biosynthesis - Candidatus Portiera aleyrodidarum AF-CAI
KEGG pathway pli00970
Class: Genetic Information Processing > Translation
